1349.244 (emmamglass/Bacterial_Pathogens_GENRE_Database), a genome-scale metabolic model of Streptococcus uberis: subsystems with one or two reactions
The model file names no subsystems; reactions are grouped by the subsystem or pathway that their identifiers have in BiGG, VMH, KEGG or MetaCyc, so a group may be only a fragment of its pathway.
Gene identifiers with a prefix, such as sub:SUB1762, appear to be sequence matches in KEGG and can belong to other species.

- H2O + Trehalose 6-phosphate ⇌ beta-D-Glucose + beta-D-Glucose 6-phosphate in the cytosol. R06113 (EC 3.2.1.122, 3.2.1.93), encoded by sub:SUB1762.
Subsystem: trehalose degradation I (low osmolarity)

- Luteolin 7-O-[beta-D-glucuronosyl-(1->2)-beta-D-glucuronide]-4'-O-beta-D- glucuronide + H2O ⇌ Luteolin 7-O-beta-D-diglucuronide + beta-D-Glucuronic acid in the cytosol. beta-D-glucuronoside glucuronosohydrolase (EC 3.2.1.31), encoded by sub:SUB1206.
Subsystem: Flavone and flavonol biosynthesis

- Q + Succinate ⇌ Fumarate + QH2 in the cytosol. Complex_II (EC 1.3.5.1), encoded by lpd:AYR62_15150 or bcir:C2I06_14410 or crn:CAR_c23730 or brb:EH207_08070 or aoe:Clos_2307 or rox:BV494_22190.
- ATP + Pyruvate + H2CO3 → ADP + Phosphate + Oxaloacetate + H+ in the cytosol. Pyruvic Carboxylase (EC 6.4.1.1), encoded by emt:CPZ25_016565.
Subsystem: Citrate cycle (TCA cycle)

- L-Ascorbate + Protein N-pros-phosphohistidine ⇌ L-Ascorbate 6-phosphate + Protein histidine in the cytosol. rxn07486 (EC 2.7.1.69), encoded by bcir:C2I06_15950 or vpn:A21D_03954 or sub:SUB1725 or sub:SUB1727 or sub:SUB1760 or blh:BaLi_c05120 or sub:SUB1726 or sub:SUB1759 or sub:SUB1761.
- H2O + L-Ascorbate 6-phosphate ⇌ 3-keto-L-gulonate-6-phosphate in the cytosol. L-ascorbate 6-phosphate lactonase (EC 3.1.1.-), encoded by sub:SUB1720 or hta:BVU17_01420.
Subsystem: Ascorbate and aldarate metabolism

- D-fructose-6-phosphate + Glyceraldehyde3-phosphate ⇌ D-Xylulose5-phosphate + D-Erythrose4-phosphate in the cytosol. Transketolase, Putative (EC 2.2.1.1), encoded by sub:SUB0291 or apv:Apar_0129 or sub:SUB1758 or sub:SUB1757.
- Glycerone-phosphate + D-Erythrose4-phosphate ⇌ Sedoheptulose 1,7-bisphosphate in the cytosol. Sedoheptulose 1,7-Bisphosphate D-Glyceraldehyde-3-Phosphate-Lyase (EC 4.1.2.-, 4.1.2.13), encoded by siz:SI82_01175 or srat:FY406_07380 or sub:SUB0330.
Subsystem: Carbon fixation in photosynthetic organisms

- Dephospho-CoA + ATP ⇌ 2'-(5''-triphosphoribosyl)-3'-dephospho-CoA + Adenine in the cytosol. Atp:3'-Dephospho-Coa 5-Triphosphoribosyltransferase (EC 2.4.2.52, 2.7.8.25), encoded by aeu:ACEE_04550 or siq:DQ08_01765 or auh:AWM75_07060.
Subsystem: citrate lyase activation

- Glycerone + Phosphoenolpyruvate → Pyruvate + Glycerone-phosphate in the cytosol. Phosphoenolpyruvate:glycerone phosphotransferase (EC 2.7.1.121), encoded by sub:SUB0544 or cai:Caci_1098 or parr:EOJ32_14045 or sub:SUB0545 or sub:SUB0543.
Subsystem: glycerol degradation V

- Molybdate + 5'-O-{[({[(5aR,8R,9aR)-2-amino-4-oxo-6-sulfanyl-7-sulfido-3,5,5a,8,9a,10-hexahydro-4H-pyrano[3,2-g]pteridin-8-yl]methoxy}phosphinato)oxy]phosphinato}adenosine + H+ ⇌ Mo-molybdopterin + H2O + AMP in the cytosol. Adenylyl-Molybdopterin:Molybdate Molybdate Transferase (Amp-Forming) (EC 2.10.1.1), encoded by iva:Isova_2221 or aai:AARI_04680.
Subsystem: molybdenum cofactor biosynthesis

- UDP-N-acetylglucosamine + Undecaprenylphosphate ⇌ Undecaprenyl diphospho N-acetyl-glucosamine + UMP in the cytosol. Udp-N-Acetyl-D-Glucosamine:Undecaprenyl-Phosphate N-Acetyl-D-Glucosamine Phosphotransferase (EC 2.7.8.33), encoded by sub:SUB0341.
Subsystem: enterobacterial common antigen biosynthesis

- GDP-mannose + Dolichyl phosphate + H+ ⇌ Dolichyl phosphate D-mannose + GDP in the cytosol. GDPmannose:dolichyl-phosphate O-beta-D-mannosyltransferase (EC 2.4.1.83), encoded by fnu:FN1094 or mag:amb1082.
Subsystem: N-Glycan biosynthesis

- 3-Oxostearoyl-CoA + NADPH + H+ ⇌ 3-Hydroxystearoyl-CoA + NADP in the cytosol. rxn07573 (EC 1.1.1.-), encoded by baph:IX46_01815 or sub:SUB1496 or sub:SUB0465 or stan:STA3757_47050.
Subsystem: Biosynthesis of unsaturated fatty acids

- 2-Oxepanone + H2O → 6-Hydroxyhexanoate + H+ in the cytosol. epsilon-Caprolactone lactonohydrolase (EC 3.1.1.-, 3.1.1.17), encoded by lmoi:VV02_08280 or lmoi:VV02_16325.
Subsystem: Caprolactam degradation

- Acetyl-CoA + H2O + Acetoacetyl-CoA → HMG-CoA + CoA + H+ in the cytosol. Hydroxymethylglutaryl Coa Synthase, Mitochondrial (EC 2.3.3.10, 4.1.3.5), encoded by sub:SUB0770.
- (R)-3-Hydroxybutanoate + NAD ⇌ Acetoacetate + NADH + H+ in the cytosol. 3-Hydroxybutanoate:Nad+ Oxidoreductase, Glyoxysome (EC 1.1.1.30), encoded by sub:SUB1397.
Subsystem: Synthesis and degradation of ketone bodies

- D-Ribulose5-phosphate ⇌ D-Arabinose5-phosphate in the cytosol. D-Arabinose-5-Phosphate Aldose-Ketose-Isomerase (EC 5.3.1.13), encoded by psai:C3B54_11159.
Subsystem: superpathway of (Kdo)2-lipid A biosynthesis

- BIOT + ATP → Biotinyl-5-AMP + PPi in the cytosol. Biotin:CoA ligase (AMP-forming) (EC 6.2.1.11, 6.3.4.10, 6.3.4.11), encoded by sub:SUB1213.
- Apo-[carboxylase] + Biotinyl-5-AMP ⇌ Holo-[carboxylase] + AMP + 2 H+ in the cytosol. Biotinyl-5'-AMP:apo-[carboxylase] ligase (AMP-forming) (EC 6.3.4.10, 6.3.4.11, 6.3.4.15), encoded by sub:SUB1213.
Subsystem: Biotin metabolism

- cis-3-Chloro-2-propene-1-ol + NAD ⇌ cis-3-Chloroallyl aldehyde + NADH + H+ in the cytosol. cis-3-Chloro-2-propene-1-ol:NAD+ oxidoreductase (EC 1.1.1.1), encoded by sub:SUB0101 or sub:SUB1076 or sub:SUB0063.
Subsystem: Chloroalkane and chloroalkene degradation

- (2-Naphthyl)methanol + NAD ⇌ 2-Naphthaldehyde + NADH + H+ in the cytosol. Alcohol:Nad+ Oxidoreductase (EC 1.1.1.1), encoded by sub:SUB0101 or sub:SUB1076 or sub:SUB0063.
- 1-Naphthalenemethanol + NAD ⇌ 1-Naphthaldehyde + NADH + H+ in the cytosol. 1-Hydroxymethylnaphthalene:Nad+ Oxidoreductase (EC 1.1.1.1), encoded by sub:SUB0101 or sub:SUB1076 or sub:SUB0063.
Subsystem: Naphthalene degradation

- 3,4-Dihydroxymandelaldehyde + NADH + H+ ⇌ 3,4-Dihydroxyphenylethyleneglycol + NAD in the cytosol. 3,4-Dihydroxyphenylglycolaldehyde Reductase (EC 1.1.1.1), encoded by sub:SUB0101 or sub:SUB1076 or sub:SUB0063.
Subsystem: Tyrosine metabolism

- Retinol + NAD ⇌ Retinal + NADH + H+ in the cytosol. Retinol Dehydrogenase (EC 1.1.1.1, 1.1.1.105), encoded by sub:SUB0101 or sub:SUB1076.
Subsystem: Retinol metabolism

- Aminofructose 6-phosphate + ribose-5-phosphate ⇌ Iminoerythrose 4-phosphate + Sedoheptulose7-phosphate in the cytosol. 1-deoxy-1-imino-D-erythrose 4-phosphate synthase (EC 2.2.1.1), encoded by sub:SUB0291 or apv:Apar_0129 or sub:SUB1758 or sub:SUB1757.
Subsystem: Biosynthesis of ansamycins

- Indole-3-acetamide + H2O → Indoleacetate + NH3 in the cytosol. Indole Acetamide Hydrolase (EC 3.5.1.4), encoded by sub:SUB1020 or vei:Veis_0353 or fbt:D770_25305 or lagg:B0E33_10030 or sub:SUB1353.
- 2 3-Hydroxyanthranilate + 4 O2 → 2 O2- + Cinnavalininate + 2 H2O2 + 2 H+ in the cytosol. Hydorogen-peroxide:hydrogen-peroxide oxidoreductase (EC 1.11.1.21, 1.11.1.6), encoded by rsa:RSal33209_0845.
Subsystem: Tryptophan metabolism

- NAD + CoA + Pyruvate ⇌ NADH + CO2 + Acetyl-CoA in the cytosol. Pyruvate Dehydrogenase (EC 1.2.1.-, 1.2.1.M10, 1.2.4.1), encoded by sub:SUB1103 or sub:SUB1101 or sub:SUB1100 or nou:Natoc_0874 or sub:SUB1102.
Subsystem: pyruvate fermentation to acetate and lactate I

- 4-Chlorocatechol + O2 → 5-Chloro-2-hydroxymuconic semialdehyde + H+ in the cytosol. rxn03706 (EC 1.13.11.2), encoded by sub:SUB1766 or emu:EMQU_2386.
- Chloroacetic acid + H2O ⇌ H+ + Cl- + Glycolate in the cytosol. Chloroacetic acid halidohydrolase (EC 3.8.1.2, 3.8.1.3), encoded by cml:BN424_726.
Subsystem: Chlorocyclohexane and chlorobenzene degradation

- NAD + CoA + 2-Oxoglutarate ⇌ Succinyl-CoA + NADH + CO2 in the cytosol. 2-Oxoglutarate dehydrogenase complex (EC 1.2.1.M9, 1.2.4.2, 1.8.1.4), encoded by sub:SUB1100.
Subsystem: superpathway of cytosolic glycolysis (plants), pyruvate dehydrogenase and TCA cycle

- L-Alanine + 3-Oxopropanoate ⇌ beta-Alanine + Pyruvate in the cytosol. Beta-Alanine--Pyruvate Aminotransferase (EC 2.6.1.18), encoded by mhyd:GTQ55_12480.
- 3-Hydroxypropanoyl-CoA ⇌ H2O + Acrylyl-CoA in the cytosol. 3-Hydroxypropionyl-CoA hydro-lyase (EC 4.2.1.116, 4.2.1.17), encoded by dex:HWD60_13890.
Subsystem: beta-Alanine metabolism

- GM2 + H2O ⇌ GM3 + N-Acetyl-beta-D-galactosamine in the cytosol. N-Acetyl-D-galactosaminyl-(N-acetylneuraminyl)-D-galactosyl-D- glucosylceramide N-acetylhexosaminohydrolase (EC 3.2.1.52), encoded by fbe:FF125_09250 or sor:SOR_0054.
Subsystem: Glycosphingolipid biosynthesis - ganglio series

- Propionyl-CoA + NADP ⇌ Acrylyl-CoA + NADPH + H+ in the cytosol. Propanoyl-Coa:Nadp+ 2-Oxidoreductase, Nucleus (EC 1.3.1.-, 1.3.1.84), encoded by vmo:VMUT_1233.
Subsystem: Carbon fixation pathways in prokaryotes

- H+ + H2CO3 ⇌ H2O + CO2 in the cytosol. Carbonic acid hydro-lyase (EC 4.2.1.1), encoded by sub:SUB1681.
Subsystem: cyanate degradation

- FMNH2 + NAD ⇌ FMN + NADH + H+ in the cytosol. FMNH2:NAD+ oxidoreductase (EC 1.5.1.-, 1.5.1.29, 1.5.1.39), encoded by lpw:LpgJCM5343_16810 or lde:LDBND_1905 or lpw:LpgJCM5343_16820.
Subsystem: Butirosin and neomycin biosynthesis

- Plasmenylethanolamine + H2O ⇌ 2-Acyl-1-(1-alkenyl)-sn-glycero-3-phosphate + H+ + Aminoethanol in the cytosol. R07385 (EC 3.1.4.4), encoded by fsi:Flexsi_0525.
Subsystem: Ether lipid metabolism

- imidazole acetol-phosphate + L-Glutamate ⇌ L-histidinol-phosphate + 2-Oxoglutarate in the cytosol. 5-Amino-2-oxopentanoate:2-oxoglutarate aminotransferase (EC 2.6.1.9), encoded by sub:SUB0639.
- H+ + L-Histidine → Histamine + CO2 in the cytosol. L-Histidine Carboxy-Lyase (Histamine-Forming) (EC 4.1.1.22, 4.1.1.28), no gene assigned.
Subsystem: Histidine metabolism

- Penam + H2O ⇌ Penicilloic acid + H+ in the cytosol. Penicillin hydrolase (EC 3.5.2.6), encoded by sub:SUB1241 or sub:SUB0012.
- Cephalosporin C + H2O ⇌ Deacetylcephalosporin C + Acetate + H+ in the cytosol. Cephalosporin-C acetylhdrolase (EC 3.1.1.41), encoded by sub:SUB1651.
Subsystem: Penicillin and cephalosporin biosynthesis

- 5-Hydroxyferuloyl-CoA + S-Adenosyl-L-methionine ⇌ Sinapoyl-CoA + S-Adenosyl-homocysteine + H+ in the cytosol. S-Adenosyl-L-Methionine:Caffeoyl-Coa 3-O-Methyltransferase (EC 2.1.1.104), encoded by cbae:COR50_09245.
- beta-D-Glucosyl-2-coumarinate + H2O ⇌ 2-Coumarinate + beta-D-Glucose in the cytosol. Beta-D-Glucosyl-2-Coumarinate Glucohydrolase (EC 3.2.1.21), encoded by now:GBF35_11770.
Subsystem: Phenylpropanoid biosynthesis

- Phosphate + Acetyl-CoA ⇌ Acetylphosphate + CoA in the cytosol. Acetyl-Coa:Phosphate Acetyltransferase (EC 2.3.1.8), encoded by aev:EI546_01285 or sub:SUB0855.
- ATP + Acetate ⇌ ADP + Acetylphosphate in the cytosol. Acetate Kinase (Ec:2.7.2.1) (EC 2.7.2.15), encoded by achr:C2U31_11105 or sub:SUB0126.
Subsystem: Taurine and hypotaurine metabolism

- 3-Hydroxybutanoyl-CoA + NADP ⇌ NADPH + H+ + Acetoacetyl-CoA in the cytosol. (S)-3-Hydroxybutanoyl-CoA:NADP+ oxidoreductase (EC 1.1.1.157, 1.1.1.36), encoded by sub:SUB1806.
Subsystem: acetyl-CoA fermentation to butanoate II

- Ribose ⇌ beta-D-Ribofuranose in the cytosol. D-Ribose Pyranase (EC 5.-.-.-, 5.4.99.-, 5.4.99.62), encoded by sub:SUB1310.
Subsystem: ribose phosphorylation

- Benzoyl acetyl-CoA + CoA ⇌ Benzoyl-CoA + Acetyl-CoA in the cytosol. R05506 (EC 2.3.1.-, 2.3.1.16), encoded by sik:K710_0704.
Subsystem: Ethylbenzene degradation

- 3-Hydroxybutanoyl-CoA ⇌ H2O + Crotonyl-CoA in the cytosol. Atech2 (EC 4.2.1.119, 4.2.1.17, 4.2.1.55), encoded by dex:HWD60_13890.
Subsystem: unsaturated, even numbered fatty acid beta-oxidation

- tRNA + DMAPP ⇌ tRNA containing 6-isopentenyladenosine + PPi in the cytosol. delta2-isopentenyl-diphosphate:tRNA isopentenyltransferase (EC 2.5.1.75), encoded by sub:SUB1134.
Subsystem: Zeatin biosynthesis

- O-Acetyl-L-serine + Selenide ⇌ Acetate + Selenocysteine in the cytosol. O3-Acetyl-L-serine acetate-lyase (adding hydrogen sulfide) (EC 2.5.1.47), encoded by sub:SUB1379.
Subsystem: superpathway of seleno-compound metabolism

- H2O + (R)-Prunasin ⇌ Mandelonitrile + ALPHA-D-GLUCOSE in the cytosol. (R)-Prunasin beta-D-glucohydrolase (EC 3.2.1.118), encoded by now:GBF35_11770.
- (R)-Prunasin + ALPHA-D-GLUCOSE ⇌ (R)-Amygdalin + H2O in the cytosol. amygdalin beta-glucosidase (EC 3.2.1.117), encoded by now:GBF35_11770.
Subsystem: Cyanoamino acid metabolism

- Sulfatide + H2O ⇌ Cerebroside + Sulfate + H+ in the cytosol. Sulfatide sulfohydrolase (EC 3.1.6.1, 3.1.6.8), encoded by vir:X953_15095.
Subsystem: Sphingolipid metabolism

- Estrone 3-sulfate + H2O → Estrone + Sulfate + H+ in the cytosol. Estrone 3-sulfate sulfohydrolase (EC 3.1.6.1, 3.1.6.2), encoded by vir:X953_15095.
Subsystem: Steroid hormone biosynthesis

- (R)-Lipoic acid + ATP → PPi + Lipoyl-AMP in the cytosol. ATP:lipoate adenylyltransferase (EC 2.7.7.63), encoded by sub:SUB1098.
- Lipoyl-AMP + Apoprotein ⇌ Protein N6-(lipoyl)lysine + AMP + 2 H+ in the cytosol. rxn07585 (EC 2.7.7.63), encoded by sub:SUB1098.
Subsystem: Lipoic acid metabolism

- Demethylphosphinothricin + Acetyl-CoA ⇌ N-Adpt + CoA + H+ in the cytosol. acetyl-CoA:demethylphosphinothricin N-acetyltransferase (EC 2.3.1.-, 2.3.1.183), encoded by sxi:SXIM_43020.
Subsystem: Phosphonate and phosphinate metabolism

- ADP + H+ → ATP + PAN in the cytosol. type III pantothenate kinase (EC 2.7.1.33), no gene assigned.
Subsystem: superpathway of coenzyme A biosynthesis III (mammals)

- L-Glutamine + ribose-5-phosphate + Glyceraldehyde3-phosphate → 3 H2O + Phosphate + Pyridoxal phosphate + L-Glutamate + H+ in the cytosol. Pyridoxal 5'-Phosphate Synthase (Glutamine Hydrolyzing) (EC 4.3.3.6), no gene assigned.
Subsystem: pyridoxal 5'-phosphate biosynthesis II

- (salicyl)adenylate + NADPH + 3 S-Adenosyl-L-methionine + 8 H+ + Malonyl-CoA + 3 L-Cysteine → Yersiniabactin + 8 H2O + NADP + CoA + AMP + 3 S-Adenosyl-homocysteine in the cytosol. yersiniabactin synthase, no gene assigned.
- 6 NADPH + 3 S-Adenosyl-L-methionine + 3 H+ + Malonyl-CoA + 3 L-Cysteine + (salicyl)adenylate ⇌ 8 H2O + 6 NADP + CoA + AMP + Yersiniabactin in the cytosol. rxn44229_c, no gene assigned.
Subsystem: yersiniabactin biosynthesis

- H2O + 2 H+ + Citrulline ⇌ CO2 + NH3 + Ornithine in the cytosol. L-Citrulline N5-carbamoyldihydrolase (EC 3.5.1.20), no gene assigned.
Subsystem: L-proline biosynthesis II (from arginine)

- Undecaprenyl diphospho N-acetyl-glucosamine + UDP-N-acetyl-D-mannosamine ⇌ N-Acetyl-beta-D-mannosaminyl-1,4-N-acetyl-D- glucosaminyldiphosphoundecaprenol + UDP in the cytosol. Udp-N-Acetyl-D-Mannosamine:N-Acetyl-Beta-D-Glucosaminyldiphosphoundecaprenol Beta-1,4-N-Acetylmannosaminyltransferase (EC 2.4.1.187), no gene assigned.
Subsystem: poly(ribitol phosphate) wall teichoic acid biosynthesis I (B. subtilis)

- 2 a nascent peptidoglycan dimer (E. faecium, tetrapeptide) + 3 H2O → a peptidoglycan tetramer with L,D cross-links (L-lys-D-Asn-L-Lys) + 4 D-Alanine + Bactoprenyl diphosphate in the cytosol. RXN-11349 (EC 3.4.16.-), no gene assigned.
- 2 a nascent peptidoglycan dimer (E. faecium, tetrapeptide) ⇌ D-Alanine + a peptidoglycan tetramer with L,D cross-links (L-lys-D-Asn-L-Lys) in the cytosol. rxn47036_c, no gene assigned.
Subsystem: peptidoglycan biosynthesis V (beta-lactam resistance)

- Glycerol-3-phosphate + strcoa ⇌ CoA + 1-octadecanoyl-sn-glycerol 3-phosphate in the cytosol. Rxnqt-4383.M (EC 2.3.1.15), no gene assigned.
Subsystem: superpathway of phospholipid biosynthesis I (bacteria)

- L-Alanine → Pyruvate + L-Tyrosine in the cytosol. rxn45449_c, no gene assigned.
Subsystem: L-tyrosine degradation III

- Pyruvate + L-Aspartate4-semialdehyde → Dihydrodipicolinate + 2 H2O + H+ in the cytosol. L-Aspartate-4-Semialdehyde Hydro-Lyase (Adding Pyruvate And Cyclizing) (EC 4.2.1.52), no gene assigned.
Subsystem: L-lysine biosynthesis I

- L-alanine-D-glutamate ⇌ L-alanine-L-glutamate in the cytosol. L-alanyl-gamma-glutamate epimerase (EC 5.1.1.-, 5.1.1.20), no gene assigned.
- L-alanine-L-glutamate + H2O ⇌ L-Glutamate + L-Alanine in the cytosol. L-alanyl-gamma-L-glutamate peptidase (EC 3.4.13.18), no gene assigned.
Subsystem: muropeptide degradation

- L-Cysteine + O-Phospho-L-homoserine → Phosphate + (2R)-2-azaniumyl-4-{[(2R)-2-azaniumyl-2-carboxylatoethyl]sulfanyl}butanoate in the cytosol. CYSPH-RXN (EC 2.5.1.-), no gene assigned.
Subsystem: L-methionine biosynthesis II (plants)

- ATP + ocdca + ACP ⇌ PPi + AMP + H+ + Stearoyl-[acyl-carrier protein] in the cytosol. long-chain-fatty-acid-[acyl-carrier-protein] ligase (18:0), no gene assigned.
Subsystem: heptadecane biosynthesis

- ATP + L-Glutamate + Putrescine → ADP + Phosphate + H+ in the cytosol. rxn41010_c (EC 6.3.1.11), no gene assigned.
Subsystem: superpathway of L-arginine, putrescine, and 4-aminobutanoate degradation

- CoA + Stearoyl-[acyl-carrier protein] ⇌ strcoa + ACP in the cytosol. rxn40849_c, no gene assigned.
Subsystem: stearate biosynthesis III (fungi)

- NADP + L-methylmalonyl-CoA ⇌ NADPH + CO2 + Acrylyl-CoA in the cytosol. rxn43157_c (EC 1.3.1.85), no gene assigned.
Subsystem: crotonyl-CoA/ethylmalonyl-CoA/hydroxybutyryl-CoA cycle (engineered)

- NADH + H+ + (2E)-Hexadecenoyl-[acp] ⇌ NAD + Palmitoyl-ACP in the cytosol. Trans Hexadecenoyl-[Acp] Reductase (EC 1.3.1.9), no gene assigned.
Subsystem: superpathway of fatty acid biosynthesis II (plant)

- L-Cysteine ⇌ H2S + (2R)-2-azaniumyl-4-{[(2R)-2-azaniumyl-2-carboxylatoethyl]sulfanyl}butanoate in the cytosol. rxn45238_c, no gene assigned.
Subsystem: hydrogen sulfide biosynthesis II (mammalian)

- 11 NADPH + S-Adenosyl-L-methionine + Acetyl-CoA + 18 H+ + 8 Malonyl-CoA → 6 H2O + 11 NADP + 9 CoA + 8 CO2 + S-Adenosyl-homocysteine + Dihydromonacolin L in the cytosol. Acyl-Coa:Malonyl-Coa C-Acyltransferase (Decarboxylating, Oxoacyl- And Enoyl-Reducing, Thioester-Hydrolysing) (EC 2.3.1.161), no gene assigned.
Subsystem: lovastatin biosynthesis

- L-Aspartate [extracellular] ⇌ L-Aspartate [cytosol]. L-aspartate transport via diffusion (extracellular to periplasm), no gene assigned.
Subsystem: C4 photosynthetic carbon assimilation cycle, NAD-ME type

- 2 Fe2+ [extracellular] ⇌ 2 Fe2+ [cytosol]. RXN-9458.ce, no gene assigned.
Subsystem: iron reduction and absorption